One subsystem of KBase model GCF_000212375.1, a genome-scale metabolic model of Porphyromonas asaccharolytica DSM 20707: 7 reactions and 5 genes.
The model file names no subsystems; reactions are grouped by the subsystem or pathway that their identifiers have in BiGG, VMH, KEGG or MetaCyc, so a group may be only a fragment of its pathway.

- NADP + 5-10-Methylenetetrahydrofolate ⇌ NADPH + 5-10-Methenyltetrahydrofolate in the cytosol. 5,10-methylenetetrahydrofolate:NADP+ oxidoreductase (EC 1.5.1.5), encoded by folD. KEGG R01220.
- H2O + 5-10-Methenyltetrahydrofolate ⇌ H+ + 10-Formyltetrahydrofolate in the cytosol. 5,10-Methenyltetrahydrofolate 5-hydrolase(decyclizing) (EC 3.5.4.9), encoded by PORAS_RS06995 or folD. KEGG R01655.
- ATP + Formate + Tetrahydrofolate ⇌ ADP + Phosphate + 10-Formyltetrahydrofolate in the cytosol. Formate:tetrahydrofolate ligase (ADP-forming) (EC 6.3.4.3), encoded by PORAS_RS06995. KEGG R00943.
- NH3 + 5-10-Methenyltetrahydrofolate → 2 H+ + 5-Formiminotetrahydrofolate in the cytosol. 5-Formiminotetrahydrofolate ammonia-lyase (cyclizing) (EC 4.3.1.4), encoded by PORAS_RS06740. KEGG R02302.
- ATP + 5-Formyltetrahydrofolate → ADP + Phosphate + 5-10-Methenyltetrahydrofolate in the cytosol. 5-Formyltetrahydrofolate cyclo-ligase (ADP-forming) (EC 6.3.3.2), encoded by PORAS_RS02445. KEGG R02301.
- NADP + Tetrahydrofolate ⇌ NADPH + H+ + Dihydrofolate in the cytosol. 5,6,7,8-Tetrahydrofolate:NADP+ oxidoreductase (EC 1.5.1.3), encoded by PORAS_RS03830. KEGG R00939.
- NADP + Dihydrofolate ⇌ NADPH + H+ + Folate in the cytosol. Dihydrofolate:NADP+ oxidoreductase (EC 1.5.1.3), encoded by PORAS_RS03830. KEGG R02236.

Subsystem: One carbon pool by folate